Amino sugar and nucleotide sugar metabolism - Leptospirillum ferriphilum YSK
KEGG pathway lfp00520
Organism: Leptospirillum ferriphilum YSK (Prokaryotes > Bacteria > Nitrospirota > Leptospirillum)
Genes are placed on KEGG's reference pathway by orthology. The organism may not use every step.
Class: Metabolism > Glycan biosynthesis and metabolism

UDP-MurNAc biosynthesis, Fru-6P => UDP-MurNAc (module M00995, complete in this genome)
1) D-Fructose 6-phosphate => D-Glucosamine 6-phosphate. L-Glutamine + D-Fructose 6-phosphate <=> L-Glutamate + D-Glucosamine 6-phosphate (R00768, EC 2.6.1.16). Catalysed by glutamine---fructose-6-phosphate transaminase (isomerizing): Y981_03415, Y981_10590.
2) D-Glucosamine 6-phosphate <=> alpha-D-Glucosamine 1-phosphate. alpha-D-Glucosamine 1-phosphate <=> D-Glucosamine 6-phosphate (R02060, EC 5.4.2.10). Catalysed by phosphoglucosamine mutase: glmM (Y981_10435).
3) alpha-D-Glucosamine 1-phosphate => N-Acetyl-alpha-D-glucosamine 1-phosphate. Acetyl-CoA + alpha-D-Glucosamine 1-phosphate <=> CoA + N-Acetyl-alpha-D-glucosamine 1-phosphate (R05332, EC 2.3.1.157). Catalysed by bifunctional UDP-N-acetylglucosamine pyrophosphorylase / glucosamine-1-phosphate N-acetyltransferase: Y981_10595.
4) N-Acetyl-alpha-D-glucosamine 1-phosphate => UDP-N-acetyl-alpha-D-glucosamine. UTP + N-Acetyl-alpha-D-glucosamine 1-phosphate <=> Diphosphate + UDP-N-acetyl-alpha-D-glucosamine (R00416, EC 2.7.7.23). Catalysed by bifunctional UDP-N-acetylglucosamine pyrophosphorylase / glucosamine-1-phosphate N-acetyltransferase: Y981_10595.
5) UDP-N-acetyl-alpha-D-glucosamine => UDP-N-acetyl-3-(1-carboxyvinyl)-D-glucosamine. Phosphoenolpyruvate + UDP-N-acetyl-alpha-D-glucosamine <=> UDP-N-acetyl-3-(1-carboxyvinyl)-D-glucosamine + Orthophosphate (R00660, EC 2.5.1.7). Catalysed by UDP-N-acetylglucosamine 1-carboxyvinyltransferase: Y981_11595.
6) UDP-N-acetyl-3-(1-carboxyvinyl)-D-glucosamine => UDP-N-acetylmuramate. UDP-N-acetylmuramate + NAD+ <=> UDP-N-acetyl-3-(1-carboxyvinyl)-D-glucosamine + NADH + H+ (R03191, EC 1.3.1.98). Catalysed by UDP-N-acetylmuramate dehydrogenase: Y981_03690. Alternatively: UDP-N-acetylmuramate + NADP+ <=> UDP-N-acetyl-3-(1-carboxyvinyl)-D-glucosamine + NADPH + H+ (R03192, EC 1.3.1.98). Catalysed by UDP-N-acetylmuramate dehydrogenase: Y981_03690.

UDP-Glc biosynthesis, Glc => UDP-Glc (module M00549, complete in this genome)
1) alpha-D-Glucose => alpha-D-Glucose 6-phosphate. ATP + alpha-D-Glucose <=> ADP + alpha-D-Glucose 6-phosphate (R01786, EC 2.7.1.2). Catalysed by glucokinase: Y981_08215.
2) alpha-D-Glucose 6-phosphate <=> D-Glucose 1-phosphate. D-Glucose 1-phosphate <=> alpha-D-Glucose 6-phosphate (R00959, EC 5.4.2.2). Catalysed by phosphoglucomutase: Y981_06445; phosphomannomutase / phosphoglucomutase: Y981_04535.
3) D-Glucose 1-phosphate <=> UDP-glucose. UTP + D-Glucose 1-phosphate <=> Diphosphate + UDP-glucose (R00289, EC 2.7.7.9). Catalysed by UTP--glucose-1-phosphate uridylyltransferase: Y981_00805, Y981_03230.

GDP-Man biosynthesis, Fru-6P => GDP-Man (module M01000, complete in this genome)
1) D-Fructose 6-phosphate <=> D-Mannose 6-phosphate. D-Mannose 6-phosphate <=> D-Fructose 6-phosphate (R00772, EC 5.3.1.8). Catalysed by mannose-1-phosphate guanylyltransferase / mannose-6-phosphate isomerase: Y981_04540.
2) D-Mannose 6-phosphate <=> D-Mannose 1-phosphate (R01818, EC 5.4.2.8). Catalysed by phosphomannomutase / phosphoglucomutase: Y981_04535.
3) D-Mannose 1-phosphate <=> GDP-mannose. GTP + D-Mannose 1-phosphate <=> Diphosphate + GDP-mannose (R00885, EC 2.7.7.13). Catalysed by mannose-1-phosphate guanylyltransferase / mannose-6-phosphate isomerase: Y981_04540.

UDP-GlcA/GalA biosynthesis, UDP-Glc => UDP-GlcA => UDP-GalA (module M00999, complete in this genome)
1) UDP-glucose => UDP-glucuronate. UDP-glucose + H2O + 2 NAD+ <=> UDP-glucuronate + 2 NADH + 2 H+ (R00286, EC 1.1.1.22). Catalysed by UDPglucose 6-dehydrogenase: Y981_07140.
2) UDP-glucuronate <=> UDP-D-galacturonate (R01385, EC 5.1.3.6). Catalysed by UDP-glucuronate 4-epimerase: Y981_03390.

UDP-Galf biosynthesis, UDP-Glc => UDP-Galf (module M01004, complete in this genome)
1) UDP-glucose <=> UDP-alpha-D-galactose (R00291, EC 5.1.3.2). Catalysed by UDP-glucose 4-epimerase: Y981_04060.
2) UDP-alpha-D-galactose <=> UDP-alpha-D-galactofuranose (R00505, EC 5.4.99.9). Catalysed by UDP-galactopyranose mutase: Y981_03385.

UDP-MurNAc biosynthesis, anhMurNAc => UDP-MurNAc (module M00996, partly present)
1) 1,6-Anhydro-N-acetyl-beta-muramate => N-Acetylmuramic acid 6-phosphate. ATP + 1,6-Anhydro-N-acetyl-beta-muramate + H2O <=> ADP + N-Acetylmuramic acid 6-phosphate (R12755, EC 2.7.1.170). Catalysed by anhydro-N-acetylmuramic acid kinase: Y981_12660.
2) N-Acetylmuramic acid 6-phosphate => N-Acetylmuramate. Reaction R11785. No gene is listed for this step.
3) N-Acetylmuramate => N-Acetylmuramic acid alpha-1-phosphate. N-Acetylmuramate + ATP <=> N-Acetylmuramic acid alpha-1-phosphate + ADP (R11024, EC 2.7.1.221). Catalysed by N-acetylmuramate 1-kinase: Y981_12675.
4) N-Acetylmuramic acid alpha-1-phosphate => UDP-N-acetylmuramate. Reaction R11025. No gene is listed for this step.

Further reactions
  UDP-glucuronate => UDP-D-xylose. UDP-glucuronate <=> UDP-D-xylose + CO2 (R01384, EC 4.1.1.35). Catalysed by UDP-glucuronate decarboxylase: Y981_07130.
  alpha-D-Galactose 1-phosphate <=> UDP-alpha-D-galactose. UDP-glucose + alpha-D-Galactose 1-phosphate <=> D-Glucose 1-phosphate + UDP-alpha-D-galactose (R00955, EC 2.7.7.12). Catalysed by UDPglucose--hexose-1-phosphate uridylyltransferase: Y981_12430.
  UDP-N-acetyl-alpha-D-glucosamine <=> UDP-N-acetyl-D-galactosamine (R00418, EC 5.1.3.7). Catalysed by UDP-N-acetylglucosamine/UDP-N-acetyl-alpha-D-glucosaminouronate 4-epimerase: Y981_03430.
  N-Acetyl-D-glucosamine => N-Acetyl-alpha-D-glucosamine 1-phosphate. N-Acetyl-D-glucosamine + ATP <=> N-Acetyl-alpha-D-glucosamine 1-phosphate + ADP (R08968, EC 2.7.1.162, 2.7.1.-). Catalysed by N-acetylmuramate 1-kinase: Y981_12675.
  Chitobiose => N-Acetyl-D-glucosamine. Chitobiose + H2O <=> 2 N-Acetyl-D-glucosamine (R00022, EC 3.2.1.52). Catalysed by beta-N-acetylhexosaminidase: Y981_11465.
  alpha-D-Glucose 6-phosphate <=> beta-D-Fructose 6-phosphate (R02740, EC 5.3.1.9). Catalysed by glucose-6-phosphate isomerase: pgi (Y981_04405); transaldolase / glucose-6-phosphate isomerase: Y981_08200.
  alpha-D-Glucose 6-phosphate <=> D-Fructose 6-phosphate (R13199, EC 5.3.1.9). Catalysed by glucose-6-phosphate isomerase: pgi; transaldolase / glucose-6-phosphate isomerase: Y981_08200.
  D-Glucose 1-phosphate <=> ADP-glucose. ATP + D-Glucose 1-phosphate <=> Diphosphate + ADP-glucose (R00948, EC 2.7.7.27). Catalysed by glucose-1-phosphate adenylyltransferase: glgC (Y981_12445).
  D-Glucose 1-phosphate <=> CDP-glucose. CTP + D-Glucose 1-phosphate <=> Diphosphate + CDP-glucose (R00956, EC 2.7.7.33). Catalysed by glucose-1-phosphate cytidylyltransferase: Y981_08685.
  D-Glucose 1-phosphate => dTDP-glucose. dTTP + D-Glucose 1-phosphate <=> Diphosphate + dTDP-glucose (R02328, EC 2.7.7.24). Catalysed by glucose-1-phosphate thymidylyltransferase: Y981_02935.
  UDP-L-arabinose <=> UDP-L-arabinofuranose (R09009, EC 5.4.99.9). Catalysed by UDP-galactopyranose mutase: Y981_03385.

Modules complete in this genome
  UDP-Glc biosynthesis, Glc => UDP-Glc (M00549)
  UDP-GlcNAc biosynthesis, prokaryotes, Fru-6P => UDP-GlcNAc (M00909)
  UDP-MurNAc biosynthesis, Fru-6P => UDP-MurNAc (M00995)
  UDP-GlcA/GalA biosynthesis, UDP-Glc => UDP-GlcA => UDP-GalA (M00999)
  UDP-Galf biosynthesis, UDP-Glc => UDP-Galf (M01004)
  GDP-Man biosynthesis, Fru-6P => GDP-Man (M01000)
